One subsystem of Path2Models BMID000000140845, a genome-scale metabolic model of Bartonella henselae (strain ATCC 49882 / Houston 1): 4 reactions and 2 genes.
The model assigns no subsystems; reactions are grouped by the KEGG pathway of their KEGG reaction, so a group may be only a fragment of its pathway. Arrows are two-way because the pipeline did not curate directions.

- H(+) + (5-hydroxyindol-3-yl)acetate + hydrogen peroxide <-> (5-hydroxyindol-3-yl)acetaldehyde + H2O + dioxygen in the intracellular. 5-hydroxyindoleacetaldehyde:oxygen oxidoreductase (EC 1.2.3.1), encoded by BH03830. KEGG R04904.
- 2 H(+) + NADH(2-) + (5-hydroxyindol-3-yl)acetate <-> (5-hydroxyindol-3-yl)acetaldehyde + H2O + NAD(+) in the intracellular. 5-Hydroxyindoleacetaldehyde:NAD+ oxidoreductase (EC 1.2.1.3), encoded by BH03830. KEGG R04903.
- CoA + 2-oxoadipate(2-) + NAD(+) <-> NADH(2-) + CO(2) + glutaryl-CoA(5-) in the intracellular. 2-oxoadipate dehydrogenase complex (EC 1.2.1.52, 1.2.4.2, 1.8.1.4, 2.3.1.61), encoded by BH16540. KEGG R01933.
- H2O + indole-3-acetaldehyde + NAD(+) <-> 2 H(+) + NADH(2-) + indole-3-acetate in the intracellular. Indole-3-acetaldehyde:NAD+ oxidoreductase (EC 1.2.1.3), encoded by BH03830. KEGG R02678.

Subsystem: Tryptophan metabolism